Galactose metabolism in Bacillus cereus B5 2
Subsystem of AGORA2 Bacillus cereus B5 2, a genome-scale metabolic model of Bacillus cereus B5 2, version 2.01. It holds 8 reactions and 22 genes.

reaction | equation | compartment | EC | gene rule | PMID
DDPGALA: 2-dehydro-3-deoxy-6-phosphogalactonate aldolase | 2-Dehydro-3-deoxy-D-galactonate 6-phosphate <=> Glyceraldehyde 3-phosphate + Pyruvate | cytosol | 4.1.2.21 | WP_000358059.1 or KQ3_RS26600 | -
GALT: Galactose-1-Phosphate Uridylyltransferase | D-galactopyranose 1-phosphate + H+ + UTP <=> Diphosphate + UDP-D-galactose(2-) | cytosol | 2.7.7.10, 2.7.7.64 | WP_016088262.1 or KQ3_RS27435 or KQ3_RS08500 | -
UDPG4E: UDPglucose 4-Epimerase | UDPglucose <=> UDP-D-galactose(2-) | cytosol | 5.1.3.2 | WP_000723125.1 or KQ3_RS25080 or KQ3_RS15540 or WP_016089429.1 or WP_033659642.1 or KQ3_RS26000 | -
GALU: UTP-Glucose-1-Phosphate Uridylyltransferase | D-Glucose 1-phosphate + H+ + UTP <=> Diphosphate + UDPglucose | cytosol | 2.7.7.9 | KQ3_RS12840 or WP_016136901.1 or KQ3_RS23540 or WP_016087470.1 or KQ3_RS25100 or WP_016085511.1 | -
KLGH: 3-Ketolactose galactohydrolase | 3-Ketolactose + H2O <=> 3-Keto-beta-D-galactose + beta D-glucose | cytosol | - | KQ3_RS10550 | -
LACZ: b-galactosidase | H2O + Lactose => D-Galactose + D-glucose | cytosol | 3.2.1.23 | KQ3_RS10550 or KQ3_RS10550 | -
LGALOR: L-galactose:NAD+ 1-oxidoreductase | L-Galactose + NAD+ <=> L-Galactono-1,4-lactone + H+ + NADH | cytosol | - | WP_016086418.1 or WP_016087503.1 or WP_016136235.1 | -
LHAH: 1,4-Lactone hydroxyacylhydrolase | 1,4-Lactone + H2O <=> 4-Hydroxyacid + H+ | cytosol | - | WP_016085306.1 | -